Path2Models BMID000000142110: Fatty acid degradation
Organism: Aggregatibacter actinomycetemcomitans D7S-1
5 reactions and 6 genes.
The model assigns no subsystems; reactions are grouped by the KEGG pathway of their KEGG reaction, so a group may be only a fragment of its pathway. Arrows are two-way because the pipeline did not curate directions.

- ATP + oleate + holo-[acyl-carrier protein] ⇌ diphosphate(3-) + AMP + acyl-[acyl-carrier protein] in the intracellular. Long-chain-fatty-acid:[acyl-carrier-protein] ligase (AMP-forming) (EC 6.2.1.20), encoded by D7S_00070.
- diphosphate(3-) + AMP + palmitoyl-CoA ⇌ palmitate + CoA + ATP in the intracellular. Palmitate:CoA ligase (AMP-forming) (EC 6.2.1.12, 6.2.1.3), encoded by D7S_00744 or D7S_02416.
- CoA + 3-oxohexanoyl-CoA ⇌ acetyl-CoA(4-) + butanoyl-CoA in the intracellular. butanoyl-CoA:acetyl-CoA C-butanoyltransferase (EC 2.3.1.155, 2.3.1.16, 2.3.1.9), encoded by D7S_01808.
- CoA + acetoacetyl-CoA(4-) ⇌ 2 acetyl-CoA(4-) in the intracellular. Acetyl-CoA:acetyl-CoA C-acetyltransferase (EC 2.3.1.16, 2.3.1.9), encoded by D7S_01808.
- H(+) + NADH(2-) + aldehyde ⇌ NAD(+) + a primary alcohol in the intracellular. primary_alcohol:NAD+ oxidoreductase (EC 1.1.1.1, 1.1.1.71), encoded by D7S_00535 or D7S_01140.